A KEGG organism pathway
Organism: Chryseobacterium sp. POL2 (Prokaryotes > Bacteria > Bacteroidota > Chryseobacterium)
The steps and any description are KEGG's general ones. This genome's genes are matched to them by orthology.
Only part of this genome's gene assignments is listed here.

[Reaction sequence 1 (genes listed for only part of it)]
(1) 5-Phospho-alpha-D-ribose 1-diphosphate + L-Glutamine => 5-Phosphoribosylamine. Reaction R01072.
(2) 5-Phosphoribosylamine => 5'-Phosphoribosylglycinamide. ATP + 5-Phosphoribosylamine + Glycine <=> ADP + Orthophosphate + 5'-Phosphoribosylglycinamide (R04144, EC 6.3.4.13). Catalysed by phosphoribosylamine---glycine ligase: purD (G6R40_01540).
(3) 5'-Phosphoribosylglycinamide => 5'-Phosphoribosyl-N-formylglycinamide. 10-Formyltetrahydrofolate + 5'-Phosphoribosylglycinamide <=> Tetrahydrofolate + 5'-Phosphoribosyl-N-formylglycinamide (R04325, EC 2.1.2.2). Catalysed by phosphoribosylglycinamide formyltransferase 1: purN (G6R40_01730).
(4) 5'-Phosphoribosyl-N-formylglycinamide => 2-(Formamido)-N1-(5'-phosphoribosyl)acetamidine. Reaction R04463.
(5) 2-(Formamido)-N1-(5'-phosphoribosyl)acetamidine => Aminoimidazole ribotide. Reaction R04208.
(6) Aminoimidazole ribotide => 5-Carboxyamino-1-(5-phospho-D-ribosyl)imidazole. ATP + Aminoimidazole ribotide + HCO3- <=> ADP + Orthophosphate + 5-Carboxyamino-1-(5-phospho-D-ribosyl)imidazole (R07404, EC 6.3.4.18). Catalysed by 5-(carboxyamino)imidazole ribonucleotide synthase: G6R40_00460.
(7) 5-Carboxyamino-1-(5-phospho-D-ribosyl)imidazole <=> 1-(5-Phospho-D-ribosyl)-5-amino-4-imidazolecarboxylate (R07405, EC 5.4.99.18). Catalysed by 5-(carboxyamino)imidazole ribonucleotide mutase: purE (G6R40_00535).
(8) 1-(5-Phospho-D-ribosyl)-5-amino-4-imidazolecarboxylate <=> 1-(5'-Phosphoribosyl)-5-amino-4-(N-succinocarboxamide)-imidazole. Reaction R04591.
(9) 1-(5'-Phosphoribosyl)-5-amino-4-(N-succinocarboxamide)-imidazole <=> 1-(5'-Phosphoribosyl)-5-amino-4-imidazolecarboxamide. 1-(5'-Phosphoribosyl)-5-amino-4-(N-succinocarboxamide)-imidazole <=> Fumarate + 1-(5'-Phosphoribosyl)-5-amino-4-imidazolecarboxamide (R04559, EC 4.3.2.2). Catalysed by adenylosuccinate lyase: G6R40_14155.
(10) 1-(5'-Phosphoribosyl)-5-amino-4-imidazolecarboxamide => 1-(5'-Phosphoribosyl)-5-formamido-4-imidazolecarboxamide. 10-Formyltetrahydrofolate + 1-(5'-Phosphoribosyl)-5-amino-4-imidazolecarboxamide <=> Tetrahydrofolate + 1-(5'-Phosphoribosyl)-5-formamido-4-imidazolecarboxamide (R04560, EC 2.1.2.3). Catalysed by phosphoribosylaminoimidazolecarboxamide formyltransferase / IMP cyclohydrolase: purH (G6R40_01735).
(11) 1-(5'-Phosphoribosyl)-5-formamido-4-imidazolecarboxamide <=> IMP. IMP + H2O <=> 1-(5'-Phosphoribosyl)-5-formamido-4-imidazolecarboxamide (R01127, EC 3.5.4.10). Catalysed by phosphoribosylaminoimidazolecarboxamide formyltransferase / IMP cyclohydrolase: purH.

[Reaction sequence 2]
(1) IMP => Xanthosine 5'-phosphate. IMP + NAD+ + H2O <=> Xanthosine 5'-phosphate + NADH + H+ (R01130, EC 1.1.1.205). Catalysed by IMP dehydrogenase: guaB (G6R40_11905).
(2) Xanthosine 5'-phosphate => GMP. ATP + Xanthosine 5'-phosphate + Ammonia <=> AMP + Diphosphate + GMP (R01230, EC 6.3.5.2). Catalysed by GMP synthase (glutamine-hydrolysing): guaA (G6R40_01545). Alternatively: ATP + Xanthosine 5'-phosphate + L-Glutamine + H2O <=> AMP + Diphosphate + GMP + L-Glutamate (R01231, EC 6.3.5.2). Catalysed by GMP synthase (glutamine-hydrolysing): guaA.
(3) GMP <=> GDP. ATP + GMP <=> ADP + GDP (R00332, EC 2.7.4.8). Catalysed by guanylate kinase: gmk (G6R40_12675).
(4) GDP <=> GTP. ATP + GDP <=> ADP + GTP (R00330, EC 2.7.4.6). Catalysed by nucleoside-diphosphate kinase: G6R40_14410.

[Reaction sequence 3 (genes listed for only part of it)]
(1) IMP => N6-(1,2-Dicarboxyethyl)-AMP. Reaction R01135.
(2) N6-(1,2-Dicarboxyethyl)-AMP => AMP. N6-(1,2-Dicarboxyethyl)-AMP <=> Fumarate + AMP (R01083, EC 4.3.2.2). Catalysed by adenylosuccinate lyase: G6R40_14155.
(3) AMP <=> ADP. Reaction R00127 or R00333.
(4) ADP <=> ATP. ATP + NDP <=> ADP + Nucleoside triphosphate (R00331, EC 2.7.4.6). Catalysed by nucleoside-diphosphate kinase: G6R40_14410.

[Further reactions]
- IMP => Inosine. IMP + H2O <=> Inosine + Orthophosphate (R01126, EC 3.1.3.5). Catalysed by 5'/3'-nucleotidase: surE (G6R40_10365).
- AMP => Adenosine. AMP + H2O <=> Adenosine + Orthophosphate (R00183, EC 3.1.3.5). Catalysed by 5'/3'-nucleotidase: surE.
- GMP => Guanosine. GMP + H2O <=> Guanosine + Orthophosphate (R01227, EC 3.1.3.5). Catalysed by 5'/3'-nucleotidase: surE.
- dADP <=> dATP. ATP + dADP <=> ADP + dATP (R01137, EC 2.7.4.6). Catalysed by nucleoside-diphosphate kinase: G6R40_14410.
- dAMP <=> Deoxyadenosine. dAMP + H2O <=> Deoxyadenosine + Orthophosphate (R02088, EC 3.1.3.5). Catalysed by 5'/3'-nucleotidase: surE.
- Xanthosine 5'-phosphate => Xanthosine. Xanthosine 5'-phosphate + H2O <=> Xanthosine + Orthophosphate (R02719, EC 3.1.3.5). Catalysed by 5'/3'-nucleotidase: surE.
- dGDP <=> dGTP. ATP + dGDP <=> ADP + dGTP (R01857, EC 2.7.4.6). Catalysed by nucleoside-diphosphate kinase: G6R40_14410.
- dGTP => dGMP. dGTP + H2O <=> dGMP + Diphosphate (R01855, EC 3.6.1.-). Catalysed by XTP/dITP diphosphohydrolase: rdgB (G6R40_00305).
- dGMP <=> Deoxyguanosine. dGMP + H2O <=> Deoxyguanosine + Orthophosphate (R01968, EC 3.1.3.5). Catalysed by 5'/3'-nucleotidase: surE.
- dGMP <=> dGDP. ATP + dGMP <=> ADP + dGDP (R02090, EC 2.7.4.8). Catalysed by guanylate kinase: gmk.
- N6-Succino-2-amino-2'-deoxyadenylate => dZMP. N6-Succino-2-amino-2'-deoxyadenylate <=> dZMP + Fumarate (R12851, EC 4.3.2.2). Catalysed by adenylosuccinate lyase: G6R40_14155.
- dZMP => dZDP. dZMP + ATP <=> dZDP + ADP (R12852, EC 2.7.4.8). Catalysed by guanylate kinase: gmk.
- dZDP => dZTP. dZDP + ATP <=> dZTP + ADP (R12853, EC 2.7.4.6). Catalysed by nucleoside-diphosphate kinase: G6R40_14410.
- dGTP => Deoxyguanosine. dGTP + H2O <=> Deoxyguanosine + Triphosphate (R01856, EC 3.1.5.1). Catalysed by dGTPase: dgt (G6R40_00545).
- IDP <=> ITP. ATP + IDP <=> ADP + ITP (R00722, EC 2.7.4.6). Catalysed by nucleoside-diphosphate kinase: G6R40_14410.
- ITP => IMP. ITP + H2O <=> IMP + Diphosphate (R00720, EC 3.6.1.66). Catalysed by XTP/dITP diphosphohydrolase: rdgB.
- XTP => Xanthosine 5'-phosphate. XTP + H2O <=> Xanthosine 5'-phosphate + Diphosphate (R02720, EC 3.6.1.66). Catalysed by XTP/dITP diphosphohydrolase: rdgB.
- dIDP <=> dITP. ATP + dIDP <=> ADP + dITP (R03530, EC 2.7.4.6). Catalysed by nucleoside-diphosphate kinase: G6R40_14410.
- dITP => 2'-Deoxyinosine 5'-phosphate. dITP + H2O <=> 2'-Deoxyinosine 5'-phosphate + Diphosphate (R03531, EC 3.6.1.66). Catalysed by XTP/dITP diphosphohydrolase: rdgB.
- 3'-AMP => Adenosine. 3'-AMP + H2O <=> Adenosine + Orthophosphate (R01562, EC 3.1.3.6). Catalysed by 5'/3'-nucleotidase: surE.
- Guanosine 3'-phosphate => Guanosine. Guanosine 3'-phosphate + H2O <=> Guanosine + Orthophosphate (R02148, EC 3.1.3.6). Catalysed by 5'/3'-nucleotidase: surE.

Name of this pathway: Purine metabolism - Chryseobacterium sp. POL2
KEGG pathway chrp00230
Class: Metabolism > Nucleotide metabolism

[Modules complete in this genome]
- De novo purine biosynthesis, PRPP + glutamine => IMP (M00048)
- Adenine ribonucleotide biosynthesis, IMP => ADP,ATP (M00049)
- Guanine ribonucleotide biosynthesis, IMP => GDP,GTP (M00050)
